Pathway: Bacterial secretion system - Marinobacter sp. NP-4(2019)
KEGG pathway manp03070
Organism: Marinobacter sp. NP-4(2019) (Prokaryotes > Bacteria > other Gammaproteobacteria > Marinobacter)
Projected from a reference pathway through KEGG orthologs, so not all of it need apply to this organism.
Class: Environmental Information Processing > Membrane transport

Genes:
  EHN06_04280: hypothetical protein [K12340]
  gspD (EHN06_13480): type II secretion system protein GspD [K02453]
  EHN06_09640: general secretion pathway protein GspC [K02452]
  EHN06_13485: general secretion pathway protein GspC [K02452]
  gspF (EHN06_09650): type II secretion system protein GspF [K02455]
  gspG (EHN06_09655): type II secretion system protein GspG [K02456]
  gspH (EHN06_09660): type II secretion system protein GspH [K02457]
  gspI (EHN06_09665): type II secretion system protein GspI [K02458]
  gspJ (EHN06_09670): type II secretion system protein GspJ [K02459]
  EHN06_09675: general secretion pathway protein GspK [K02460]
  EHN06_09680: type II secretion system protein GspL [K02461]
  EHN06_09685: type II secretion system protein M [K02462]
  EHN06_07975: type II/IV secretion system protein [K02454; EC 7.4.2.8]
  gspE (EHN06_09645): type II secretion system protein GspE [K02454; EC 7.4.2.8]
  secD (EHN06_09185): protein translocase subunit SecD [K03072]
  secF (EHN06_09190): protein translocase subunit SecF [K03074]
  secE (EHN06_03920): preprotein translocase subunit SecE [K03073]
  secG (EHN06_17170): preprotein translocase subunit SecG [K03075]
  secY (EHN06_04085): preprotein translocase subunit SecY [K03076]
  yajC (EHN06_09180): preprotein translocase subunit YajC [K03210]
  yidC (EHN06_00020): membrane protein insertase YidC [K03217]
  secA (EHN06_04950): preprotein translocase subunit SecA [K03070; EC 7.4.2.8]
  ftsY (EHN06_19155): signal recognition particle-docking protein FtsY [K03110]
  secB (EHN06_16770): protein-export chaperone SecB [K03071]
  EHN06_05590: signal recognition particle protein [K03106; EC 3.6.5.4]
  tatA (EHN06_17580): Sec-independent protein translocase subunit TatA [K03116]
  tatC (EHN06_17590): twin-arginine translocase subunit TatC [K03118]
  tssI (EHN06_04305): type VI secretion system tip protein VgrG [K11904]
  tssI (EHN06_07350): type VI secretion system tip protein VgrG [K11904]
  tssI (EHN06_18915): type VI secretion system tip protein VgrG [K11904]
  EHN06_01210: Hcp family type VI secretion system effector [K11903]
  tssJ (EHN06_18960): type VI secretion system lipoprotein TssJ [K11906]
  tssM (EHN06_18920): type VI secretion system membrane subunit TssM [K11891]
  EHN06_18950: DotU family type IV/VI secretion system protein [K11892]
  tssH (EHN06_18945): type VI secretion system ATPase TssH [K11907]
